One subsystem of AGORA2 Helicobacter pylori CPY1962, a genome-scale metabolic model of Helicobacter pylori CPY1962, version 2.01: 3 reactions and 1 gene.
Reactions are grouped by the subsystem they have in other AGORA2 strains.

reaction | equation | compartment | EC | gene rule | PMID
GTP:alpha-D-glucose-1-phosphate guanylyltransferase | D-Glucose 1-phosphate + GTP + H+ -> GDP-glucose + Diphosphate | cytoplasm | - | AYS26_RS02160 | -
Glucose-1-Phosphate Thymidylyltransferase | dTTP + D-Glucose 1-phosphate + H+ -> dTDP-glucose(2-) + Diphosphate | cytoplasm | 2.7.7.24 | - | -
DTDPglucose 4, 6-Dehydratase | dTDP-glucose(2-) -> dTDP-4-dehydro-6-deoxy-alpha-D-glucose(2-) + H2O | cytoplasm | 4.2.1.46 | - | -

Subsystem: Nucleotide sugar metabolism